Pathway: O-Antigen nucleotide sugar biosynthesis - Streptomyces sp. WP-1
KEGG pathway strw00541
Organism: Streptomyces sp. WP-1 (Prokaryotes > Bacteria > Actinomycetota > Streptomyces)
Derived from the reference map by orthology, which does not show that the pathway is active here.
Only part of this genome's gene assignments is listed here.
Class: Metabolism > Glycan biosynthesis and metabolism

GDP-DDmanHep biosynthesis, sedoheptulose-7P => GDP-DDmanHep (module M01028, partly present):
(1) Sedoheptulose 7-phosphate <=> D-glycero-alpha-D-manno-Heptose 7-phosphate (R09769, EC 5.3.1.28). Catalysed by D-sedoheptulose 7-phosphate isomerase: QHG49_31555.
(2) D-glycero-alpha-D-manno-Heptose 7-phosphate => D-glycero-alpha-D-manno-Heptose 1,7-bisphosphate. Reaction R09770.
(3) D-glycero-alpha-D-manno-Heptose 1,7-bisphosphate => D-glycero-alpha-D-manno-Heptose 1-phosphate. D-glycero-alpha-D-manno-Heptose 1,7-bisphosphate + H2O <=> D-glycero-alpha-D-manno-Heptose 1-phosphate + Orthophosphate (R09771, EC 3.1.3.83). Catalysed by D-glycero-D-manno-heptose 1,7-bisphosphate phosphatase: QHG49_31535.
(4) D-glycero-alpha-D-manno-Heptose 1-phosphate => GDP-D-glycero-alpha-D-manno-heptose. Reaction R09772.

Further reactions:
Sedoheptulose 7-phosphate <=> D-glycero-beta-D-manno-Heptose 7-phosphate (R05645, EC 5.3.1.28). Catalysed by D-sedoheptulose 7-phosphate isomerase: QHG49_31555.
D-glycero-beta-D-manno-Heptose 1,7-bisphosphate => D-glycero-beta-D-manno-Heptose 1-phosphate. D-glycero-beta-D-manno-Heptose 1,7-bisphosphate + H2O <=> D-glycero-beta-D-manno-Heptose 1-phosphate + Orthophosphate (R05647, EC 3.1.3.82). Catalysed by D-glycero-D-manno-heptose 1,7-bisphosphate phosphatase: QHG49_31535.
D-Mannose 1-phosphate <=> GDP-mannose. GTP + D-Mannose 1-phosphate <=> Diphosphate + GDP-mannose (R00885, EC 2.7.7.13). Catalysed by mannose-1-phosphate guanylyltransferase: QHG49_21220; mannose-1-phosphate guanylyltransferase / phosphomannomutase: QHG49_29335.
D-Glucose 1-phosphate <=> UDP-glucose. UTP + D-Glucose 1-phosphate <=> Diphosphate + UDP-glucose (R00289, EC 2.7.7.9). Catalysed by UTP--glucose-1-phosphate uridylyltransferase: galU (QHG49_20365), galU (QHG49_23300).
N-Acetyl-alpha-D-glucosamine 1-phosphate => UDP-N-acetyl-alpha-D-glucosamine. UTP + N-Acetyl-alpha-D-glucosamine 1-phosphate <=> Diphosphate + UDP-N-acetyl-alpha-D-glucosamine (R00416, EC 2.7.7.23). Catalysed by bifunctional UDP-N-acetylglucosamine pyrophosphorylase / glucosamine-1-phosphate N-acetyltransferase: glmU (QHG49_20675).
